Roseibium_suaedae (AuReMe/HoloInteract): adenosine deoxyribonucleotides de novo biosynthesis II
Organism: Roseibium suaedae
3 reactions and 4 genes.

- ADP + a reduced thioredoxin => dADP + an oxidized thioredoxin + H2O in the cytosol. ADP reductase, encoded by (BUA94_RS15340) or (BUA94_RS13705) or (BUA94_RS13700).
- ATP + dADP => dATP + ADP in the cytosol. nucleoside-diphosphate kinase, encoded by BUA94_RS15665.
- ADP + a reduced NrdH glutaredoxin-like protein => dADP + an oxidized NrdH glutaredoxin-like protein + H2O in the cytosol. class 1b ribonucleoside-diphosphate reductase subunit alpha, encoded by (BUA94_RS15340) or (BUA94_RS13705) or (BUA94_RS13700).